One subsystem of AGORA2 Selenomonas noxia ATCC 43541, a genome-scale metabolic model of Selenomonas noxia ATCC 43541, version 2.01: 28 reactions and 16 genes.

reaction | equation | compartment | EC | gene rule | PMID
glucosamine-1-phosphate N-acetyltransferase | Acetyl-CoA + D-Glucosamine 1-phosphate → N-Acetyl-D-glucosamine 1-phosphate + Coenzyme A + proton | cytosol | 2.3.1.157 | glmU and glmU | -
Hexadecanoyl(palmitoyl)-glycerol-3-phosphate O-acyltransferase | Glycerol 3-phosphate + fa6coa,Iso-C16:0 CoA Isohexadecanoyl-CoA ⇌ 1-hexadecanoyl-sn-glycerol 3-phosphate + Coenzyme A | cytosol | - | plsY and plsX | -
phosphoglucosamine mutase | D-Glucosamine 1-phosphate ⇌ D-Glucosamine 6-phosphate | cytosol | 5.4.2.10 | glmM | -
Stearoyl-glycerol-3-phosphate O-acyltransferase | Glycerol 3-phosphate + Stearoyl-CoA (n-C18:0CoA) → 1-octadecanoyl-sn-glycerol 3-phosphate + Coenzyme A | cytosol | - | plsX and plsY | -
Tetradecanoyl-CoA(myristoyl)-glycerol-3-phosphate O-acyltransferase | Glycerol 3-phosphate + Tetradecanoyl-CoA (n-C14:0CoA) ⇌ 1-tetradecanoyl-sn-glycerol 3-phosphate + Coenzyme A | cytosol | - | plsY and plsX | -
DTDP-4-Dehydrorhamnose 3, 5-Epimerase | dTDP-4-dehydro-6-deoxy-alpha-D-glucose(2-) → dTDP-4-dehydro-6-deoxy-L-mannose(2-) | cytosol | 5.1.3.13 | rfbC or rfbC | -
myristoyl-lipoteichoic acid synthesis (n=24), linked, N-acetylglucosamine substituted | Myristoyllipoteichoic acid (n=24), linked, unsubstituted + 24 UDP-N-acetyl-alpha-D-glucosamine(2-) ⇌ 24 proton + Myristoyllipoteichoic acid (n=24), linked, N-acetyl-D-glucosamine + 24 UDP | cytosol | 2.7.8.- | HMPREF7545_RS05905 | -
palmitoyl-lipoteichoic acid synthesis (n=24), linked, N-acetylglucosamine substituted | Palmitoyllipoteichoic acid (n=24), linked, unsubstituted + 24 UDP-N-acetyl-alpha-D-glucosamine(2-) ⇌ 24 proton + Palmitoyllipoteichoic acid (n=24), linked, N-acetyl-D-glucosamine + 24 UDP | cytosol | 2.7.8.- | HMPREF7545_RS05905 | -
stearoyl-lipoteichoic acid synthesis (n=24), linked, N-acetylglucosamine substituted | Stearoyllipoteichoic acid (n=24), linked, unsubstituted + 24 UDP-N-acetyl-alpha-D-glucosamine(2-) ⇌ 24 proton + Stearoyllipoteichoic acid (n=24), linked, N-acetyl-D-glucosamine + 24 UDP | cytosol | 2.7.8.- | HMPREF7545_RS05905 | -
anteisopentadecanoyl-lipoteichoic acid synthesis (n=24), linked, N-acetylglucosamine substituted | Anteisopentadecanoyllipoteichoic acid (n=24), linked, unsubstituted + 24 UDP-N-acetyl-alpha-D-glucosamine(2-) ⇌ Anteisopentadecanoyllipoteichoic acid (n=24), linked, N-acetyl-D-glucosamine + 24 proton + 24 UDP | cytosol | 2.7.8.- | HMPREF7545_RS05905 | -
anteisoheptadecanoyl-lipoteichoic acid synthesis (n=24), linked, N-acetylglucosamine substituted | Anteisoheptadecanoyllipoteichoic acid (n=24), linked, unsubstituted + 24 UDP-N-acetyl-alpha-D-glucosamine(2-) ⇌ Anteisoheptadecanoyllipoteichoic acid (n=24), linked, N-acetyl-D-glucosamine + 24 proton + 24 UDP | cytosol | 2.7.8.- | HMPREF7545_RS05905 | -
isotetradecanoyl-lipoteichoic acid synthesis (n=24), linked, N-acetylglucosamine substituted | Isotetradecanoyllipoteichoic acid (n=24), linked, unsubstituted + 24 UDP-N-acetyl-alpha-D-glucosamine(2-) ⇌ 24 proton + Isotetradecanoyllipoteichoic acid (n=24), linked, N-acetyl-D-glucosamine + 24 UDP | cytosol | 2.7.8.- | HMPREF7545_RS05905 | -
isopentadecanoyl-lipoteichoic acid synthesis (n=24), linked, N-acetylglucosamine substituted | Isopentadecanoyllipoteichoic acid (n=24), linked, unsubstituted + 24 UDP-N-acetyl-alpha-D-glucosamine(2-) ⇌ 24 proton + Isopentadecanoyllipoteichoic acid (n=24), linked, N-acetyl-D-glucosamine + 24 UDP | cytosol | 2.7.8.- | HMPREF7545_RS05905 | -
isohexadecanoyl-lipoteichoic acid synthesis (n=24), linked, N-acetylglucosamine substituted | Isohexadecanoyllipoteichoic acid (n=24), linked, unsubstituted + 24 UDP-N-acetyl-alpha-D-glucosamine(2-) ⇌ 24 proton + Isohexadecanoyllipoteichoic acid (n=24), linked, N-acetyl-D-glucosamine + 24 UDP | cytosol | 2.7.8.- | HMPREF7545_RS05905 | -
isoheptadecanoyl-lipoteichoic acid synthesis (n=24), linked, N-acetylglucosamine substituted | Isoheptadecanoyllipoteichoic acid (n=24), linked, unsubstituted + 24 UDP-N-acetyl-alpha-D-glucosamine(2-) ⇌ 24 proton + Isoheptadecanoyllipoteichoic acid (n=24), linked, N-acetyl-D-glucosamine + 24 UDP | cytosol | 2.7.8.- | HMPREF7545_RS05905 | -
UDP-N-acetylenolpyruvoylglucosamine reductase | proton + Nicotinamide adenine dinucleotide phosphate - reduced + UDP-N-acetyl-3-O-(1-carboxyvinyl)-D-glucosamine → Nicotinamide adenine dinucleotide phosphate + UDP-N-acetylmuramate | cytosol | 1.1.1.158 | murB | -
UDP-N-acetylmuramoyl-L-alanine synthetase | L-alanine + ATP + UDP-N-acetylmuramate → ADP + proton + hydrogenphosphate + UDP-N-acetylmuramoyl-L-alanine | cytosol | 6.3.2.8 | murC | -
UDP-N-acetylmuramoyl-L-alanyl-D-glutamate synthetase | ATP + D-Glutamate + UDP-N-acetylmuramoyl-L-alanine → ADP + proton + hydrogenphosphate + UDP-N-acetylmuramoyl-L-alanyl-D-glutamate | cytosol | 6.3.2.9 | murD | -
UDP-N-acetylmuramoyl-L-alanyl-D-glutamyl-meso-2,6-diaminopimelate synthetase | meso-2,6-Diaminoheptanedioate + ATP + UDP-N-acetylmuramoyl-L-alanyl-D-glutamate → ADP + proton + hydrogenphosphate + UDP-N-acetylmuramoyl-L-alanyl-D-gamma-glutamyl-meso-2,6-diaminopimelate | cytosol | 6.3.2.13 | HMPREF7545_RS04510 | -
UDP-N-acetylmuramoyl-L-alanyl-D-glutamyl-meso-2,6-diaminopimeloyl-D-alanyl-D-alanine synthetase | D-Alanyl-D-alanine + ATP + UDP-N-acetylmuramoyl-L-alanyl-D-gamma-glutamyl-meso-2,6-diaminopimelate → ADP + proton + hydrogenphosphate + UDP-N-acetylmuramoyl-L-alanyl-D-glutamyl-meso-2,6-diaminopimeloyl-D-alanyl-D-alanine | cytosol | 6.3.2.15 | - | -
phospho-N-acetylmuramoyl-pentapeptide-transferase (meso-2,6-diaminopimelate) | Undecaprenyl phosphate + UDP-N-acetylmuramoyl-L-alanyl-D-glutamyl-meso-2,6-diaminopimeloyl-D-alanyl-D-alanine → Undecaprenyl-diphospho-N-acetylmuramoyl-L-alanyl-D-glutamyl-meso-2,6-diaminopimeloyl-D-alanyl-D-alanine + UMP | cytosol | 2.7.8.13 | mraY | -
UDP-N-acetylglucosamine-N-acetylmuramyl-(pentapeptide)pyrophosphoryl-undecaprenol N-acetylglucosamine transferase | UDP-N-acetyl-alpha-D-glucosamine(2-) + Undecaprenyl-diphospho-N-acetylmuramoyl-L-alanyl-D-glutamyl-meso-2,6-diaminopimeloyl-D-alanyl-D-alanine → proton + Undecaprenyl-diphospho-N-acetylmuramoyl-(N-acetylglucosamine)-L-ala-D-glu-meso-2,6-diaminopimeloyl-D-ala-D-ala + UDP | cytosol | 2.4.1.227 | murG | -
Peptidoglycan subunit synthesis | Peptidoglycan polymer (n-1 subunits) + proton + Undecaprenyl-diphospho-N-acetylmuramoyl-(N-acetylglucosamine)-L-ala-D-glu-meso-2,6-diaminopimeloyl-D-ala-D-ala → Peptidoglycan polymer (n subunits) + Carbon dioxide + Undecaprenyl diphosphate | cytosol | - | HMPREF7545_RS03300 | -
undecaprenyl-diphosphatase | Water + Undecaprenyl diphosphate → proton + hydrogenphosphate + Undecaprenyl phosphate | cytosol | 3.6.1.27 | HMPREF7545_RS02680 | -
UDP-N-acetylglucosamine:undecaprenylphosphate N-acetylglucosamine -1-phosphate transferase | UDP-N-acetyl-alpha-D-glucosamine(2-) + Undecaprenyl phosphate → UMP + Undecaprenyl diphospho N-acetyl-glucosamine | cytosol | 2.7.8.33 | HMPREF7545_RS05905 | -
phospho-N-acetylmuramoyl-pentapeptide-transferase (gamma-glutamate) | UDP-N-acetylmuramoyl-L-alanyl-gamma-D-glutamyl-L-lysyl-D-alanyl-D-alanine + Undecaprenyl phosphate → Undecaprenyl-diphospho-N-acetylmuramoyl-L-alanyl-gamma-D-glutamyl-L-lysyl-D-alanyl-D-alanine + UMP | cytosol | 2.7.8.13 | mraY | -
UDP-N-acetylglucosamine-N-acetylmuramyl-(pentapeptide)pyrophosphoryl-undecaprenol N-acetylglucosamine transferase | Undecaprenyl-diphospho-N-acetylmuramoyl-L-alanyl-gamma-D-glutamyl-L-lysyl-D-alanyl-D-alanine + UDP-N-acetyl-alpha-D-glucosamine(2-) → proton + Undecaprenyl-diphospho-N-acetylmuramoyl-(N-acetylglucosamine)-L-alanyl-gamma-D-glutamyl-L-lysyl-D-alanyl-D-alanine + UDP | cytosol | 2.4.1.227 | murG | -
Undecaprenyl diphosphate synthase | Farnesyl diphosphate + 8 Isopentenyl diphosphate → 8 Diphosphate + Undecaprenyl diphosphate | cytosol | 2.5.1.31 | HMPREF7545_RS01490 or uppS | -

Subsystem: Cell wall biosynthesis